Generated by homology with MetaCyc database (JunGeng/Microbiota-D3): glycolysis IV (plant cytosol)
Organism: Veillonella parvula DSM 2008
7 reactions and 8 genes.

1. glyceraldehyde-3-phosphate dehydrogenase;NAD-dependent glyceraldehyde-3-phosphate dehydrogenase;NAD+-dependent glyceraldehyde-3-phosphate dehydrogenase;glyceraldehyde 3-phosphate dehydrogenase (GAPOXNPHOSPHN-RXN), EC 1.2.1.12
   D-glyceraldehyde 3-phosphate + NAD+ + phosphate ⇌ 3-phospho-D-glyceroyl-phosphate + NADH + H+  (system)
   Genes: gap
   Rhea 10303; KEGG R01061

2. phosphoglycerate kinase;3-phosphoglycerate kinase (PHOSGLYPHOS-RXN), EC 2.7.2.3
   ATP + 3-phospho-D-glycerate ⇌ ADP + 3-phospho-D-glyceroyl-phosphate  (system)
   Genes: CKV63_RS05550
   Rhea 14804; KEGG R01512

3. 6-phosphofructokinase;6-phosphofructose kinase (6PFRUCTPHOS-RXN), EC 2.7.1.11
   ATP + beta-D-fructofuranose 6-phosphate → ADP + beta-D-fructose 1,6-bisphosphate + H+  (system)
   Genes: WP_012864480.1
   Rhea 16110; KEGG R00756

4. 2,3-bisphosphoglycerate-independent phosphoglycerate mutase;2,3-bisphosphoglycerate-dependent phosphoglycerate mutase;cofactor-independent phosphoglycerate mutase (3PGAREARR-RXN), EC 5.4.2.12
   2-phospho-D-glycerate ⇌ 3-phospho-D-glycerate  (system)
   Genes: cobC or gpmI
   Rhea 15904; KEGG R01518

5. enolase;phosphoglycerate enolase;phosphopyruvate hydratase (2PGADEHYDRAT-RXN), EC 4.2.1.11
   2-phospho-D-glycerate ⇌ phosphoenolpyruvate + H2O  (system)
   Genes: eno
   Rhea 10167; KEGG R00658

6. pyruvate kinase (PEPDEPHOS-RXN), EC 2.7.1.40
   ADP + phosphoenolpyruvate + H+ → ATP + pyruvate  (system)
   Genes: pyk
   Rhea 18157; KEGG R00200

7. triose phosphate isomerase;D-glyceraldehyde-3-phosphate aldose-ketose-isomerase;triosephosphate isomerase;triose-phosphate isomerase (TRIOSEPISOMERIZATION-RXN), EC 5.3.1.1
   D-glyceraldehyde 3-phosphate ⇌ glycerone phosphate  (system)
   Genes: tpiA or CKV63_RS05550
   Rhea 18588; KEGG R01015